# Cardiolipin Biosynthesis CL(a-13:0/i-18:0/i-14:0/a-17:0)[rac] (SMP0460569)

Organism: Homo sapiens
Category: Metabolite Pathway / Metabolic

## Summary
Cardiolipin (CL) is an important component of the inner mitochondrial membrane where it constitutes about 20% of the total lipid composition. It is essential for the optimal function of numerous enzymes that are involved in mitochondrial energy metabolism (Wikipedia). Cardiolipin biosynthesis occurs mainly in the mitochondria, but there also exists an alternative synthesis route for CDP-diacylglycerol that takes place in the endoplasmic reticulum. This second route may supplement this pathway. All membrane-localized enzymes are coloured dark green in the image. First, dihydroxyacetone phosphate (or glycerone phosphate) from glycolysis is used by the cytosolic enzyme glycerol-3-phosphate dehydrogenase [NAD(+)] to synthesize sn-glycerol 3-phosphate. Second, the mitochondrial outer membrane enzyme glycerol-3-phosphate acyltransferase esterifies an acyl-group to the sn-1 position of sn-glycerol 3-phosphate to form 1-acyl-sn-glycerol 3-phosphate (lysophosphatidic acid or LPA). Third, the enzyme 1-acyl-sn-glycerol-3-phosphate acyltransferase converts LPA into phosphatidic acid (PA or 1,2-diacyl-sn-glycerol 3-phosphate) by esterifying an acyl-group to the sn-2 position of the glycerol backbone. PA is then transferred to the inner mitochondrial membrane to continue cardiolipin synthesis. Fourth, magnesium-dependent phosphatidate cytidylyltransferase catalyzes the conversion of PA into CDP-diacylglycerol. Fifth, CDP-diacylglycerol--glycerol-3-phosphate 3-phosphatidyltransferase synthesizes phosphatidylglycerophosphate (PGP). Sixth, phosphatidylglycerophosphatase and protein-tyrosine phosphatase dephosphorylates PGP to form phosphatidylglycerol (PG). Last, cardiolipin synthase catalyzes the synthesis of cardiolipin by transferring a phosphatidyl group from a second CDP-diacylglycerol to PG. It requires a divalent metal cation cofactor.

## Proteins
Glycerol-3-phosphate dehydrogenase [NAD(+)], cytoplasmic (GPD1, P21695); 1-Acyl-sn-glycerol-3-phosphate acyltransferase epsilon (AGPAT5, Q9NUQ2); Phosphatidate cytidylyltransferase 2 (CDS2, O95674); CDP-diacylglycerol--glycerol-3-phosphate 3-phosphatidyltransferase, mitochondrial (PGS1, Q32NB8); Phosphatidylglycerophosphatase and protein-tyrosine phosphatase 1 (PTPMT1, Q8WUK0); Cardiolipin synthase (CRLS1, Q9UJA2); Glycerol-3-phosphate acyltransferase

## Genes in the diagram
GPAM

## Metabolites
Anteisotridecanoyl-CoA; CDP-DG(a-13:0/i-18:0); CDP-DG(i-14:0/a-17:0); Coenzyme A; Cytidine monophosphate; Cytidine triphosphate; Dihydroxyacetone phosphate; Glycerol 3-phosphate; Hydrogen Ion; Isooctadecanoyl-CoA; LysoPA(a-13:0/0:0); NAD; NADH; PA(a-13:0/i-18:0); PG(16:0/16:0); PGP(a-13:0/i-18:0); Phosphate; Pyrophosphate; Water

## Reactions among these elements
1. Dihydroxyacetone phosphate + NADH => Glycerol 3-phosphate + NAD; enzyme: Glycerol-3-phosphate dehydrogenase [NAD(+)], cytoplasmic (GPD1)
2. Anteisotridecanoyl-CoA + Glycerol 3-phosphate => Coenzyme A + LysoPA(a-13:0/0:0); enzyme: Glycerol-3-phosphate acyltransferase (GPAM)
3. LysoPA(a-13:0/0:0) + Isooctadecanoyl-CoA => PA(a-13:0/i-18:0) + Coenzyme A; enzyme: 1-Acyl-sn-glycerol-3-phosphate acyltransferase epsilon (AGPAT5)
4. Cytidine triphosphate + PA(a-13:0/i-18:0) => Pyrophosphate + CDP-DG(a-13:0/i-18:0); enzyme: Phosphatidate cytidylyltransferase 2 (CDS2)
5. CDP-DG(a-13:0/i-18:0) + Glycerol 3-phosphate => PGP(a-13:0/i-18:0) + Cytidine monophosphate; enzyme: CDP-diacylglycerol--glycerol-3-phosphate 3-phosphatidyltransferase, mitochondrial (PGS1)

## References
PMID 16678169, PMID 21173190, PMID 22409430, PMID 16460752, PMID 24549054, PMID 7772607, PMID 14702039, PMID 17974005